A KEGG organism pathway
Organism: Halobacterium sp. NMX12-1 (Prokaryotes > Archaea > Methanobacteriota > Halobacterium)
The steps and any description are KEGG's general ones. This genome's genes are matched to them by orthology.
Only part of this genome's gene assignments is listed here.

Reactions:
- L-Tyrosine <=> 3-(4-Hydroxyphenyl)pyruvate. L-Tyrosine + 2-Oxoglutarate <=> 3-(4-Hydroxyphenyl)pyruvate + L-Glutamate (R00734, EC 2.6.1.9). Catalysed by histidinol-phosphate aminotransferase: hisC (ABSL23_10925).
- L-Tyrosine => Tyramine. L-Tyrosine <=> Tyramine + CO2 (R00736, EC 4.1.1.25). Catalysed by tyrosine decarboxylase / aspartate 1-decarboxylase: mfnA (ABSL23_07320).

The pathway described above: Tyrosine metabolism - Halobacterium sp. NMX12-1
KEGG pathway hanx00350
Class: Metabolism > Amino acid metabolism
